A KEGG organism pathway
Organism: Sphingobium chlorophenolicum (Prokaryotes > Bacteria > Alphaproteobacteria > Sphingobium) (part 9 of 9)
Projected from a reference pathway through KEGG orthologs, so not all of it need apply to this organism.

Further reactions
  L-Asparagine <=> L-Aspartate. ATP + L-Aspartate + L-Glutamine + H2O <=> AMP + Diphosphate + L-Asparagine + L-Glutamate (R00578, EC 6.3.5.4). Catalysed by asparagine synthase (glutamine-hydrolysing): Sphch_1229, Sphch_2715.
  ITP <=> IMP. ITP + H2O <=> IMP + Diphosphate (R00720, EC 3.6.1.66). Catalysed by XTP/dITP diphosphohydrolase: Sphch_2855; nucleoside triphosphate diphosphatase: Sphch_0709.
  ITP <=> IDP. ATP + IDP <=> ADP + ITP (R00722, EC 2.7.4.6). Catalysed by nucleoside-diphosphate kinase: Sphch_1579.
  Ethanol <=> Acetaldehyde. Ethanol + NAD+ <=> Acetaldehyde + NADH + H+ (R00754, EC 1.1.1.1). Catalysed by S-(hydroxymethyl)glutathione dehydrogenase / alcohol dehydrogenase: Sphch_3486, Sphch_3840; alcohol dehydrogenase, propanol-preferring: Sphch_0890, Sphch_4197.
  ADP-ribose <=> D-Ribose 5-phosphate. ADP-ribose + H2O <=> AMP + D-Ribose 5-phosphate (R01054, EC 3.6.1.13, 3.6.1.-). Catalysed by ADP-ribose diphosphatase: Sphch_1662.
  Butanal <=> Butanoyl-CoA. Butanal + CoA + NAD+ <=> Butanoyl-CoA + NADH + H+ (R01172, EC 1.2.1.10). Catalysed by acetaldehyde dehydrogenase: Sphch_3494.
  Acyl-[acyl-carrier protein] <=> trans-2,3-Dehydroacyl-[acyl-carrier protein]. Acyl-[acyl-carrier protein] + NADP+ <=> trans-2,3-Dehydroacyl-[acyl-carrier protein] + NADPH + H+ (R01404, EC 1.3.1.10). Catalysed by enoyl-[acyl-carrier protein] reductase I: Sphch_1955.
  Cob(I)alamin <=> Cobamide coenzyme. ATP + Cob(I)alamin <=> Triphosphate + Cobamide coenzyme (R01492, EC 2.5.1.17). Catalysed by cob(I)alamin adenosyltransferase: Sphch_0043; cob(I)alamin adenosyltransferase: Sphch_3767.
  Deoxycytidine <=> dCMP. dCMP + H2O <=> Deoxycytidine + Orthophosphate (R01664, EC 3.1.3.5). Catalysed by 5'/3'-nucleotidase: Sphch_0243.
  Pyridoxal <=> Pyridoxamine. Pyridoxamine + H2O + Oxygen <=> Pyridoxal + Ammonia + Hydrogen peroxide (R01710, EC 1.4.3.5). Catalysed by pyridoxamine 5'-phosphate oxidase: Sphch_1958.
  Pyridoxal <=> Pyridoxine. Pyridoxine + Oxygen <=> Pyridoxal + Hydrogen peroxide (R01711, EC 1.4.3.5). Catalysed by pyridoxamine 5'-phosphate oxidase: Sphch_1958.
  (R)-S-Lactoylglutathione <=> (R)-Lactate. (R)-S-Lactoylglutathione + H2O <=> Glutathione + (R)-Lactate (R01736, EC 3.1.2.6). Catalysed by hydroxyacylglutathione hydrolase: Sphch_2062, Sphch_2307.
  O-Acetyl-L-homoserine <=> L-Homoserine. Acetyl-CoA + L-Homoserine <=> CoA + O-Acetyl-L-homoserine (R01776, EC 2.3.1.31). Catalysed by homoserine O-acetyltransferase/O-succinyltransferase: Sphch_2347; homoserine O-succinyltransferase/O-acetyltransferase: Sphch_0292.
  Quinate <=> 3-Dehydroquinate. Quinate + PQQ <=> PQQH2 + 3-Dehydroquinate (R01873, EC 1.1.5.8). Catalysed by quinate dehydrogenase (quinone): Sphch_3281.
  Imidazole-4-acetaldehyde <=> Imidazole-4-acetate. Imidazole-4-acetaldehyde + NAD+ + H2O <=> Imidazole-4-acetate + NADH + H+ (R04065, EC 1.2.1.3). Catalysed by aldehyde dehydrogenase (NAD+): Sphch_0462, Sphch_0986, Sphch_3249, Sphch_3619.
  N-Methylhistamine <=> Methylimidazole acetaldehyde. N-Methylhistamine + H2O + Oxygen <=> Methylimidazole acetaldehyde + Ammonia + Hydrogen peroxide (R04674, EC 1.4.3.4). Catalysed by monoamine oxidase: Sphch_3959, Sphch_3967.
  Mannitol <=> D-Mannitol 1-phosphate. D-Mannitol 1-phosphate + H2O <=> Mannitol + Orthophosphate (R02167, EC 3.1.3.22). Catalysed by mannitol-1-/sugar-/sorbitol-6-phosphatase: Sphch_3496.
  Nicotinamide-beta-riboside <=> Nicotinamide D-ribonucleotide. Nicotinamide D-ribonucleotide + H2O <=> Nicotinamide-beta-riboside + Orthophosphate (R02323, EC 3.1.3.5). Catalysed by 5'/3'-nucleotidase: Sphch_0243.
  Nicotinamide D-ribonucleotide <=> NAD+. NAD+ + H2O <=> AMP + Nicotinamide D-ribonucleotide (R00103, EC 3.6.1.22, 3.6.1.9). Catalysed by NAD+ diphosphatase: Sphch_2079; nucleoside triphosphate diphosphatase: Sphch_0709.
  Nicotinamide D-ribonucleotide <=> NAD+. ATP + Nicotinamide D-ribonucleotide <=> Diphosphate + NAD+ (R00137, EC 2.7.7.18). Catalysed by nicotinate-nucleotide adenylyltransferase: Sphch_1914.
  Nicotinamide D-ribonucleotide <=> Nicotinate D-ribonucleotide. Nicotinamide D-ribonucleotide + H2O <=> Nicotinate D-ribonucleotide + Ammonia (R02322, EC 3.5.1.42). Catalysed by nicotinamide-nucleotide amidase: Sphch_0147, Sphch_0700.
  Deoxycytidine <=> Deoxyuridine. Deoxycytidine + H2O <=> Deoxyuridine + Ammonia (R02485, EC 3.5.4.5). Catalysed by cytidine deaminase: Sphch_0270.
  Deoxyuridine <=> dUMP. ATP + Deoxyuridine <=> ADP + dUMP (R02099, EC 2.7.1.21). Catalysed by thymidine kinase: Sphch_1250.
  Deoxyuridine <=> dUMP. dUMP + H2O <=> Deoxyuridine + Orthophosphate (R02102, EC 3.1.3.5). Catalysed by 5'/3'-nucleotidase: Sphch_0243.
  Deoxyuridine <=> Uracil. Deoxyuridine + Orthophosphate <=> Uracil + 2-Deoxy-D-ribose 1-phosphate (R02484, EC 2.4.2.4). Catalysed by thymidine phosphorylase: Sphch_4174.
  (R)-S-Lactoylglutathione <=> Methylglyoxal. (R)-S-Lactoylglutathione <=> Glutathione + Methylglyoxal (R02530, EC 4.4.1.5). Catalysed by lactoylglutathione lyase: Sphch_2061, Sphch_3257.
  beta-D-Fructose 6-phosphate <=> alpha-D-Glucose 6-phosphate. alpha-D-Glucose 6-phosphate <=> beta-D-Fructose 6-phosphate (R02740, EC 5.3.1.9). Catalysed by glucose-6-phosphate isomerase: Sphch_0768.
  3-Oxoacyl-[acyl-carrier protein] <=> (3R)-3-Hydroxyacyl-[acyl-carrier protein]. (3R)-3-Hydroxyacyl-[acyl-carrier protein] + NADP+ <=> 3-Oxoacyl-[acyl-carrier protein] + NADPH + H+ (R02767, EC 1.1.1.100). Catalysed by 3-oxoacyl-[acyl-carrier protein] reductase: Sphch_0322, Sphch_0607, Sphch_3566, Sphch_3974.
  (3R)-3-Hydroxyacyl-[acyl-carrier protein] <=> trans-2,3-Dehydroacyl-[acyl-carrier protein]. (3R)-3-Hydroxyacyl-[acyl-carrier protein] <=> trans-2,3-Dehydroacyl-[acyl-carrier protein] + H2O (R10208, EC 4.2.1.59). Catalysed by 3-hydroxyacyl-[acyl-carrier-protein] dehydratase: Sphch_1328.
  UDP-N-acetylmuramoyl-L-alanine <=> UDP-N-acetylmuramoyl-L-alanyl-D-glutamate. ATP + UDP-N-acetylmuramoyl-L-alanine + D-Glutamate <=> ADP + Orthophosphate + UDP-N-acetylmuramoyl-L-alanyl-D-glutamate (R02783, EC 6.3.2.9). Catalysed by UDP-N-acetylmuramoylalanine--D-glutamate ligase: Sphch_1425.
  UDP-N-acetylmuramoyl-L-alanyl-gamma-D-glutamyl-L-lysine <=> UDPMurNAc(oyl-L-Ala-D-gamma-Glu-L-Lys-D-Ala-D-Ala). ATP + UDP-N-acetylmuramoyl-L-alanyl-gamma-D-glutamyl-L-lysine + D-Alanyl-D-alanine <=> ADP + Orthophosphate + UDPMurNAc(oyl-L-Ala-D-gamma-Glu-L-Lys-D-Ala-D-Ala) (R04573, EC 6.3.2.10). Catalysed by UDP-N-acetylmuramoyl-tripeptide--D-alanyl-D-alanine ligase: Sphch_1427.
  UDPMurNAc(oyl-L-Ala-D-gamma-Glu-L-Lys-D-Ala-D-Ala) <=> MurAc(oyl-L-Ala-D-gamma-Glu-L-Lys-D-Ala-D-Ala)-diphospho-undecaprenol. UDPMurNAc(oyl-L-Ala-D-gamma-Glu-L-Lys-D-Ala-D-Ala) + di-trans,poly-cis-Undecaprenyl phosphate <=> UMP + MurAc(oyl-L-Ala-D-gamma-Glu-L-Lys-D-Ala-D-Ala)-diphospho-undecaprenol (R05629, EC 2.7.8.13). Catalysed by phospho-N-acetylmuramoyl-pentapeptide-transferase: Sphch_1426.
  MurAc(oyl-L-Ala-D-gamma-Glu-L-Lys-D-Ala-D-Ala)-diphospho-undecaprenol <=> Undecaprenyl-diphospho-N-acetylmuramoyl-(N-acetylglucosamine)-L-alanyl-gamma-D-glutamyl-L-lysyl-D-alanyl-D-alanine. MurAc(oyl-L-Ala-D-gamma-Glu-L-Lys-D-Ala-D-Ala)-diphospho-undecaprenol + UDP-N-acetyl-alpha-D-glucosamine <=> Undecaprenyl-diphospho-N-acetylmuramoyl-(N-acetylglucosamine)-L-alanyl-gamma-D-glutamyl-L-lysyl-D-alanyl-D-alanine + UDP (R05662, EC 2.4.1.227). Catalysed by UDP-N-acetylglucosamine--N-acetylmuramyl-(pentapeptide) pyrophosphoryl-undecaprenol N-acetylglucosamine transferase: Sphch_1423.
  XTP <=> Xanthosine 5'-phosphate. XTP + H2O <=> Xanthosine 5'-phosphate + Diphosphate (R02720, EC 3.6.1.66). Catalysed by XTP/dITP diphosphohydrolase: Sphch_2855.
  5-Hydroxyindoleacetaldehyde <=> Serotonin. Serotonin + H2O + Oxygen <=> 5-Hydroxyindoleacetaldehyde + Ammonia + Hydrogen peroxide (R02908, EC 1.4.3.4). Catalysed by monoamine oxidase: Sphch_3959, Sphch_3967.
  Pantetheine <=> Pantetheine 4'-phosphate. ATP + Pantetheine <=> ADP + Pantetheine 4'-phosphate (R02971, EC 2.7.1.33). Catalysed by type III pantothenate kinase: Sphch_1171.
  UDP-N-acetylmuramoyl-L-alanine <=> UDP-N-acetylmuramate. ATP + UDP-N-acetylmuramate + L-Alanine <=> ADP + Orthophosphate + UDP-N-acetylmuramoyl-L-alanine (R03193, EC 6.3.2.8). Catalysed by UDP-N-acetylmuramate--alanine ligase: Sphch_1422.
  4-Trimethylammoniobutanal <=> 4-Trimethylammoniobutanoate. 4-Trimethylammoniobutanal + NAD+ + H2O <=> 4-Trimethylammoniobutanoate + NADH + H+ (R03283, EC 1.2.1.3). Catalysed by aldehyde dehydrogenase (NAD+): Sphch_0462, Sphch_0986, Sphch_3249, Sphch_3619.
  2-Carboxy-2,5-dihydro-5-oxofuran-2-acetate <=> 2-Oxo-2,3-dihydrofuran-5-acetate. 2-Carboxy-2,5-dihydro-5-oxofuran-2-acetate <=> 2-Oxo-2,3-dihydrofuran-5-acetate + CO2 (R03470, EC 4.1.1.44). Catalysed by 4-carboxymuconolactone decarboxylase: Sphch_2926, Sphch_3560, Sphch_3632, Sphch_4069.
  3'-AMP <=> Adenosine. 3'-AMP + H2O <=> Adenosine + Orthophosphate (R01562, EC 3.1.3.6). Catalysed by 5'/3'-nucleotidase: Sphch_0243.
  3'-UMP <=> Uridine. 3'-UMP + H2O <=> Uridine + Orthophosphate (R01877, EC 3.1.3.6). Catalysed by 5'/3'-nucleotidase: Sphch_0243.
  Carbamate <=> Carbamoyl phosphate. ATP + Carbamate <=> ADP + Carbamoyl phosphate (R01395, EC 6.3.5.5). Catalysed by carbamoyl-phosphate synthase large subunit: Sphch_0543, Sphch_2177; carbamoyl-phosphate synthase small subunit: Sphch_0540.
  D-Allose 6-phosphate <=> D-Allulose 6-phosphate (R09030, EC 5.3.1.6). Catalysed by ribose 5-phosphate isomerase B: Sphch_0627.
  L-Selenocysteine <=> L-Alanine + Hydrogen selenide. L-Selenocysteine + Reduced acceptor <=> Hydrogen selenide + L-Alanine + Acceptor (R03599, EC 4.4.1.16). Catalysed by cysteine desulfurase / selenocysteine lyase: Sphch_2027.
  Aminoacetone <=> Methylglyoxal. Aminoacetone + H2O + Oxygen <=> Methylglyoxal + Ammonia + Hydrogen peroxide (R02529, EC 1.4.3.4). Catalysed by monoamine oxidase: Sphch_3959, Sphch_3967.
  Phylloquinone <=> Phylloquinol. Phylloquinone + NADH + H+ <=> Phylloquinol + NAD+ (R03816, EC 1.6.5.2). Catalysed by NAD(P)H dehydrogenase (quinone): Sphch_0258, Sphch_2507.
  Glutaminyl-tRNA <=> L-Glutamyl-tRNA(Gln). Glutaminyl-tRNA + L-Glutamate + Orthophosphate + ADP <=> L-Glutamyl-tRNA(Gln) + L-Glutamine + ATP + H2O (R03905, EC 6.3.5.7). Catalysed by aspartyl-tRNA(Asn)/glutamyl-tRNA(Gln) amidotransferase subunit A: Sphch_0574; aspartyl-tRNA(Asn)/glutamyl-tRNA(Gln) amidotransferase subunit B: Sphch_0575; aspartyl-tRNA(Asn)/glutamyl-tRNA(Gln) amidotransferase subunit C: Sphch_0573.
  3'-CMP <=> Cytidine. 3'-CMP + H2O <=> Cytidine + Orthophosphate (R02370, EC 3.1.3.6). Catalysed by 5'/3'-nucleotidase: Sphch_0243.
  Pentachlorophenol <=> Chloranil. Pentachlorophenol + Oxygen + NADPH + H+ <=> Chloranil + Cl- + NADP+ + H2O (R03982, EC 1.14.13.50). Catalysed by pentachlorophenol monooxygenase: Sphch_3461.
  Chloranil <=> Tetrachlorohydroquinone. Tetrachlorohydroquinone + NAD+ <=> Chloranil + NADH + H+ (R11585, EC 1.1.1.404). Catalysed by tetrachlorobenzoquinone reductase: Sphch_3460.
  Tetrachlorohydroquinone <=> 2,3,6-Trichlorohydroquinone. Tetrachlorohydroquinone + 2 Glutathione <=> 2,3,6-Trichlorohydroquinone + Glutathione disulfide + Hydrochloric acid (R05402, EC 1.21.4.5). Catalysed by tetrachlorohydroquinone reductive dehalogenase: Sphch_4028.
  3-Hydroxyisovaleryl-CoA <=> 3-Methylcrotonyl-CoA. 3-Hydroxyisovaleryl-CoA <=> 3-Methylcrotonyl-CoA + H2O (R04137, EC 4.2.1.17). Catalysed by enoyl-CoA hydratase: Sphch_1075; 3-hydroxyacyl-CoA dehydrogenase / enoyl-CoA hydratase / 3-hydroxybutyryl-CoA epimerase: Sphch_0181, Sphch_1081.
  (2S,3S)-3-Hydroxy-2-methylbutanoyl-CoA <=> 2-Methylacetoacetyl-CoA. (2S,3S)-3-Hydroxy-2-methylbutanoyl-CoA + NAD+ <=> 2-Methylacetoacetyl-CoA + NADH + H+ (R04203, EC 1.1.1.35). Catalysed by 3-hydroxyacyl-CoA dehydrogenase / enoyl-CoA hydratase / 3-hydroxybutyryl-CoA epimerase: Sphch_0181, Sphch_1081.
  (2S,3S)-3-Hydroxy-2-methylbutanoyl-CoA <=> 2-Methylbut-2-enoyl-CoA. (2S,3S)-3-Hydroxy-2-methylbutanoyl-CoA <=> 2-Methylbut-2-enoyl-CoA + H2O (R04204, EC 4.2.1.17). Catalysed by enoyl-CoA hydratase: Sphch_1075; 3-hydroxyacyl-CoA dehydrogenase / enoyl-CoA hydratase / 3-hydroxybutyryl-CoA epimerase: Sphch_0181, Sphch_1081.
  2-Methylbut-2-enoyl-CoA <=> (S)-2-Methylbutanoyl-CoA. (S)-2-Methylbutanoyl-CoA + Acceptor <=> 2-Methylbut-2-enoyl-CoA + Reduced acceptor (R03172, EC 1.3.8.7). Catalysed by acyl-CoA dehydrogenase: Sphch_0179, Sphch_0606, Sphch_2103, Sphch_3240, Sphch_3365, Sphch_3393, Sphch_3509, Sphch_3822.
  2-Hydroxy-2-hydropyrone-4,6-dicarboxylate <=> 2-Pyrone-4,6-dicarboxylate. 2-Hydroxy-2-hydropyrone-4,6-dicarboxylate + NAD+ <=> 2-Pyrone-4,6-dicarboxylate + NADH + H+ (R04278, EC 1.1.1.312). Catalysed by 2-hydroxy-4-carboxymuconate semialdehyde hemiacetal dehydrogenase: Sphch_3900.
  2-Pyrone-4,6-dicarboxylate <=> (1E)-4-Oxobut-1-ene-1,2,4-tricarboxylate. 2-Pyrone-4,6-dicarboxylate + H2O <=> (1E)-4-Oxobut-1-ene-1,2,4-tricarboxylate (R04277, EC 3.1.1.57). Catalysed by 2-pyrone-4,6-dicarboxylate lactonase: Sphch_3897.
  (1E)-4-Oxobut-1-ene-1,2,4-tricarboxylate <=> (1E,3E)-4-Hydroxybuta-1,3-diene-1,2,4-tricarboxylate (R07839, EC 5.3.2.8). Catalysed by 4-oxalomesaconate tautomerase: Sphch_3892.
  2-Hydroxy-2-hydropyrone-4,6-dicarboxylate <=> 2-Pyrone-4,6-dicarboxylate. 2-Hydroxy-2-hydropyrone-4,6-dicarboxylate + NADP+ <=> 2-Pyrone-4,6-dicarboxylate + NADPH + H+ (R04279, EC 1.1.1.312). Catalysed by 2-hydroxy-4-carboxymuconate semialdehyde hemiacetal dehydrogenase: Sphch_3900.
  4-Hydroxyphenylethanol <=> 4-Hydroxyphenylacetaldehyde. 4-Hydroxyphenylethanol + NAD+ <=> 4-Hydroxyphenylacetaldehyde + NADH + H+ (R04304, EC 1.1.1.90). Catalysed by aryl-alcohol dehydrogenase: Sphch_3797, Sphch_3848.
  4-Carboxy-4-hydroxy-2-oxoadipate <=> (1E)-4-Oxobut-1-ene-1,2,4-tricarboxylate. 4-Carboxy-4-hydroxy-2-oxoadipate <=> (1E)-4-Oxobut-1-ene-1,2,4-tricarboxylate + H2O (R04478, EC 4.2.1.83). Catalysed by 4-oxalmesaconate hydratase: Sphch_3896.
  3-(3-Hydroxyphenyl)propanoic acid <=> 3-(2,3-Dihydroxyphenyl)propanoate. 3-(3-Hydroxyphenyl)propanoic acid + Oxygen + NADH + H+ <=> 3-(2,3-Dihydroxyphenyl)propanoate + H2O + NAD+ (R06786, EC 1.14.13.127). Catalysed by 3-(3-hydroxy-phenyl)propionate hydroxylase: Sphch_0445.
  Phenylpropanoate <=> cis-3-(Carboxy-ethyl)-3,5-cyclo-hexadiene-1,2-diol. Phenylpropanoate + Oxygen + NADH + H+ <=> cis-3-(Carboxy-ethyl)-3,5-cyclo-hexadiene-1,2-diol + NAD+ (R06782, EC 1.14.12.19). Catalysed by 3-phenylpropionate/trans-cinnamate dioxygenase ferredoxin reductase component: Sphch_0328, Sphch_3944.
  5-Hydroxyindoleacetaldehyde <=> 5-Hydroxyindoleacetate. 5-Hydroxyindoleacetaldehyde + NAD+ + H2O <=> 5-Hydroxyindoleacetate + H+ + NADH (R04903, EC 1.2.1.3). Catalysed by aldehyde dehydrogenase (NAD+): Sphch_0462, Sphch_0986, Sphch_3249, Sphch_3619.
  5-Hydroxykynurenamine <=> 4,6-Dihydroxyquinoline. 5-Hydroxykynurenamine + H2O + Oxygen <=> 4,6-Dihydroxyquinoline + Ammonia + Hydrogen peroxide + H2O (R04908, EC 1.4.3.4). Catalysed by monoamine oxidase: Sphch_3959, Sphch_3967.
  L-Selenocystathionine <=> Selenohomocysteine. L-Selenocystathionine + H2O <=> Selenohomocysteine + Ammonia + Pyruvate (R04941, EC 4.4.1.13). Catalysed by cysteine-S-conjugate beta-lyase: Sphch_2468.
  Selenohomocysteine <=> L-Selenomethionine. Selenohomocysteine + 5-Methyltetrahydropteroyltri-L-glutamate <=> L-Selenomethionine + Tetrahydropteroyltri-L-glutamate (R09365, EC 2.1.1.13). Catalysed by 5-methyltetrahydrofolate--homocysteine methyltransferase: Sphch_2811, Sphch_2812.
  L-Selenomethionine <=> Methaneselenol. L-Selenomethionine + H2O <=> Methaneselenol + Ammonia + 2-Oxobutanoate (R04770, EC 4.4.1.11). Catalysed by methionine-gamma-lyase: Sphch_2266.
  L-Selenomethionine <=> Selenomethionyl-tRNA(Met). ATP + L-Selenomethionine + tRNA(Met) <=> AMP + Diphosphate + Selenomethionyl-tRNA(Met) (R04773, EC 6.1.1.10). Catalysed by methionyl-tRNA synthetase: Sphch_0715.
  Guanosine 3'-phosphate <=> Guanosine. Guanosine 3'-phosphate + H2O <=> Guanosine + Orthophosphate (R02148, EC 3.1.3.6). Catalysed by 5'/3'-nucleotidase: Sphch_0243.
  trans-3-Chloroacrylic acid <=> trans-3-Chloroallyl aldehyde. trans-3-Chloroallyl aldehyde + H2O <=> trans-3-Chloroacrylic acid + 2 H+ (R05237, EC 1.2.1.3). Catalysed by aldehyde dehydrogenase (NAD+): Sphch_0462, Sphch_0986, Sphch_3249, Sphch_3619.
  trans-3-Chloroallyl aldehyde <=> trans-3-Chloro-2-propene-1-ol. trans-3-Chloro-2-propene-1-ol + NAD+ <=> trans-3-Chloroallyl aldehyde + NADH + H+ (R05233, EC 1.1.1.1). Catalysed by S-(hydroxymethyl)glutathione dehydrogenase / alcohol dehydrogenase: Sphch_3486, Sphch_3840; alcohol dehydrogenase, propanol-preferring: Sphch_0890, Sphch_4197.
  cis-3-Chloroacrylic acid <=> cis-3-Chloroallyl aldehyde. cis-3-Chloroallyl aldehyde + H2O <=> cis-3-Chloroacrylic acid + 2 H+ (R05238, EC 1.2.1.3). Catalysed by aldehyde dehydrogenase (NAD+): Sphch_0462, Sphch_0986, Sphch_3249, Sphch_3619.
  cis-3-Chloroallyl aldehyde <=> cis-3-Chloro-2-propene-1-ol. cis-3-Chloro-2-propene-1-ol + NAD+ <=> cis-3-Chloroallyl aldehyde + NADH + H+ (R05234, EC 1.1.1.1). Catalysed by S-(hydroxymethyl)glutathione dehydrogenase / alcohol dehydrogenase: Sphch_3486, Sphch_3840; alcohol dehydrogenase, propanol-preferring: Sphch_0890, Sphch_4197.
  Chloroacetic acid <=> Chloroacetaldehyde. Chloroacetaldehyde + NAD+ + H2O <=> Chloroacetic acid + NADH + H+ (R05286, EC 1.2.1.3). Catalysed by aldehyde dehydrogenase (NAD+): Sphch_0462, Sphch_0986, Sphch_3249, Sphch_3619.
  Adipyl-CoA <=> 5-Carboxy-2-pentenoyl-CoA. Adipyl-CoA + FAD <=> 5-Carboxy-2-pentenoyl-CoA + FADH2 (R06943, EC 1.3.99.-). Catalysed by acyl-CoA dehydrogenase: Sphch_0994, Sphch_3829.
  2,6-Dichlorohydroquinone <=> 2,3,6-Trichlorohydroquinone. 2,3,6-Trichlorohydroquinone + 2 Glutathione <=> 2,6-Dichlorohydroquinone + Glutathione disulfide + Hydrochloric acid (R05403, EC 1.21.4.5). Catalysed by tetrachlorohydroquinone reductive dehalogenase: Sphch_4028.
  2,6-Dichlorohydroquinone <=> 2-Chloromaleylacetate. 2,6-Dichlorohydroquinone + Oxygen + H2O <=> 2-Chloromaleylacetate + Hydrochloric acid (R05408, EC 1.13.11.-). Catalysed by 2,6-dichloro-p-hydroquinone 1,2-dioxygenase: Sphch_4024.
  2-Chloromaleylacetate <=> 2-Maleylacetate. 2-Chloromaleylacetate + NADH <=> 2-Maleylacetate + NAD+ + Cl- (R05355, EC 1.3.1.32). Catalysed by maleylacetate reductase: Sphch_2528, Sphch_3044, Sphch_4020.
  cis-2-Chloro-4-carboxymethylenebut-2-en-1,4-olide <=> 2-Chloromaleylacetate. cis-2-Chloro-4-carboxymethylenebut-2-en-1,4-olide + H2O <=> 2-Chloromaleylacetate (R05511, EC 3.1.1.45). Catalysed by carboxymethylenebutenolidase: Sphch_1776, Sphch_2252.
  Cobalt-precorrin 3 <=> Cobalt-precorrin 4. Cobalt-precorrin 3 + S-Adenosyl-L-methionine <=> Cobalt-precorrin 4 + S-Adenosyl-L-homocysteine (R05809, EC 2.1.1.131). Catalysed by precorrin-3B C17-methyltransferase / cobalt-factor III methyltransferase: Sphch_3762.
  L-Allothreonine <=> Glycine. L-Allothreonine <=> Glycine + Acetaldehyde (R06171, EC 4.1.2.48). Catalysed by threonine aldolase: Sphch_2021.
  4'-Hydroxyacetophenone <=> 4-Hydroxyphenyl acetate. 4'-Hydroxyacetophenone + NADPH + H+ + Oxygen <=> 4-Hydroxyphenyl acetate + NADP+ + H2O (R06892, EC 1.14.13.84). Catalysed by 4-hydroxyacetophenone monooxygenase: Sphch_3468.
  4-Fluoromuconolactone <=> 2-Maleylacetate. 4-Fluoromuconolactone + H2O <=> 2-Maleylacetate + Hydrofluoric acid (R08121, EC 3.1.1.45). Catalysed by carboxymethylenebutenolidase: Sphch_1776, Sphch_2252.
  Linamarin <=> Acetone cyanohydrin. Linamarin + H2O <=> Acetone cyanohydrin + beta-D-Glucose (R10040, EC 3.2.1.21). Catalysed by beta-glucosidase: Sphch_1289, Sphch_1290, Sphch_1564, Sphch_1862, Sphch_2775.
  Furfural <=> 2-Furoate. Furfural + H2O + Oxygen <=> 2-Furoate + Hydrogen peroxide (R10212). Catalysed by 5-(hydroxymethyl)furfural/furfural oxidase: Sphch_3353.
  Propan-2-ol <=> Acetone. Propan-2-ol + NAD+ <=> Acetone + NADH + H+ (R10703, EC 1.1.1.-). Catalysed by alcohol dehydrogenase: Sphch_0888.
  (S)-2-Aminobutanoate <=> 2-Oxobutanoate. (S)-2-Aminobutanoate + 2-Oxoglutarate <=> 2-Oxobutanoate + L-Glutamate (R10991, EC 2.6.1.42). Catalysed by branched-chain amino acid aminotransferase: Sphch_2020.
  (S)-2-Aminobutanoate <=> gamma-L-Glutamyl-L-2-aminobutyrate. ATP + L-Glutamate + (S)-2-Aminobutanoate <=> ADP + Orthophosphate + gamma-L-Glutamyl-L-2-aminobutyrate (R10993, EC 6.3.2.2). Catalysed by glutamate---cysteine ligase: Sphch_2070.
  gamma-L-Glutamyl-L-2-aminobutyrate <=> Ophthalmate. ATP + gamma-L-Glutamyl-L-2-aminobutyrate + Glycine <=> ADP + Orthophosphate + Ophthalmate (R10994, EC 6.3.2.3). Catalysed by glutathione synthase: Sphch_1708.
  H. pylori KDO2-lipid IVA <=> Stearoyl-KDO2-lipid IVA. Octadecanoyl-[acyl-carrier protein] + H. pylori KDO2-lipid IVA <=> Stearoyl-KDO2-lipid IVA + Acyl-carrier protein (R12193, EC 2.3.1.-). Catalysed by Kdo2-lipid IVA lauroyltransferase/acyltransferase: Sphch_0669.
  Acyl-[acyl-carrier protein] <=> Acyl phosphate. Acyl-[acyl-carrier protein] + Orthophosphate <=> Acyl phosphate + Acyl-carrier protein (R12240, EC 2.3.1.274). Catalysed by phosphate acyltransferase: Sphch_2310.
  Daidzin <=> Daidzein. Daidzin + H2O <=> Daidzein + beta-D-Glucose (R13051, EC 3.2.1.21). Catalysed by beta-glucosidase: Sphch_1289, Sphch_1290, Sphch_1564, Sphch_1862, Sphch_2775.
  Acyl-[acyl-carrier protein] + Malonyl-[acyl-carrier protein] <=> 3-Oxoacyl-[acyl-carrier protein] + CO2 + Acyl-carrier protein (R02768, EC 2.3.1.179). Catalysed by 3-oxoacyl-[acyl-carrier-protein] synthase II: Sphch_0324.

Other genes on the map
  Sphch_3401: cytochrome c oxidase, cbb3-type, subunit I [K00404; EC 7.1.1.9]
  Sphch_3402: cytochrome c oxidase, cbb3-type, subunit II [K00405]
  Sphch_3404: cytochrome c oxidase, cbb3-type, subunit III [K00406]
  Sphch_3403: Cbb3-type cytochrome oxidase subunit 3 [K00407]
  Sphch_2675: ubiquinol-cytochrome c reductase, iron-sulfur subunit [K00411; EC 7.1.1.8]
  Sphch_2676: Cytochrome b/b6 domain protein [K00412]
  Sphch_2677: cytochrome c1 [K00413]
  Sphch_0346: ATP synthase subunit a [K02108]
  Sphch_0348: H+transporting two-sector ATPase B/B' subunit [K02109]
  Sphch_0349: ATP synthase subunit b [K02109]
  Sphch_0347: H+transporting two-sector ATPase C subunit [K02110]
  Sphch_0069: ATP synthase subunit alpha [K02111; EC 7.1.2.2, 7.2.2.1]
  Sphch_0066: ATP synthase subunit beta [K02112; EC 7.1.2.2, 7.2.2.1]
  Sphch_0070: ATP synthase subunit delta [K02113]
  Sphch_0065: ATPase, F1 complex, delta/epsilon subunit [K02114]
  Sphch_0067: ATP synthase gamma chain [K02115]
  Sphch_2459: Cytochrome c oxidase assembly protein ctaG [K02258]
  Sphch_0113: cytochrome c oxidase subunit I [K02274; EC 7.1.1.9]
  Sphch_2456: cytochrome c oxidase, subunit I [K02274; EC 7.1.1.9]
  Sphch_3422: cytochrome c oxidase subunit I [K02274; EC 7.1.1.9]
  Sphch_0114: cytochrome c oxidase subunit II [K02275; EC 7.1.1.9]
  Sphch_2455: cytochrome c oxidase, subunit II [K02275; EC 7.1.1.9]
  Sphch_0111: cytochrome c oxidase subunit III [K02276; EC 7.1.1.9]
  Sphch_0112: cytochrome c oxidase subunit III [K02276; EC 7.1.1.9]
  Sphch_2460: cytochrome c oxidase subunit III [K02276; EC 7.1.1.9]
  Sphch_3423: cytochrome c oxidase subunit III [K02276; EC 7.1.1.9]
  Sphch_0110: hypothetical protein [K02277; EC 7.1.1.9]
  Sphch_1102: cytochrome o ubiquinol oxidase, subunit III [K02299]
  Sphch_1103: cytochrome o ubiquinol oxidase subunit IV [K02300]
  Sphch_1429: Peptidoglycan glycosyltransferase [K03587; EC 3.4.16.4]
  Sphch_1011: monofunctional biosynthetic peptidoglycan transglycosylase [K03814; EC 2.4.99.28]
  Sphch_2158: Phthalate 4,5-dioxygenase [K03863]
  Sphch_0029: Peptidoglycan glycosyltransferase [K05366; EC 2.4.99.28, 3.4.16.4]
  Sphch_1118: penicillin-binding protein, 1A family [K05366; EC 2.4.99.28, 3.4.16.4]
  Sphch_2246: penicillin-binding protein, 1A family [K05366; EC 2.4.99.28, 3.4.16.4]
  Sphch_0848: penicillin-binding protein 2 [K05515; EC 3.4.16.4]
  Sphch_0718: Serine-type D-Ala-D-Ala carboxypeptidase [K07258; EC 3.4.16.4]
  Sphch_0109: cytochrome c class I [K08738]
  Sphch_0996: cytochrome c class I [K08738]
  Sphch_2835: cytochrome c class I [K08738]
  Sphch_4032: glycine cleavage T protein (aminomethyl transferase) [K15066; EC 2.1.1.341]
  Sphch_2997: NAD-dependent epimerase/dehydratase [K28561; EC 1.-.-.-]
  Sphch_1846: (S)-2-hydroxy-acid oxidase [K29125; EC 1.1.5.15]

This pathway is Metabolic pathways - Sphingobium chlorophenolicum.
KEGG pathway sch01100

Modules complete in this genome
  Valine/isoleucine biosynthesis, pyruvate => valine / 2-oxobutanoate => isoleucine (M00019)
  Serine biosynthesis, glycerate-3P => serine (M00020)
  Cysteine biosynthesis, serine => cysteine (M00021)
  Shikimate pathway, phosphoenolpyruvate + erythrose-4P => chorismate (M00022)
  Tryptophan biosynthesis, chorismate => tryptophan (M00023)
  Histidine biosynthesis, PRPP => histidine (M00026)
  Ornithine biosynthesis, glutamate => ornithine (M00028)
  De novo purine biosynthesis, PRPP + glutamine => IMP (M00048)
  Adenine ribonucleotide biosynthesis, IMP => ADP,ATP (M00049)
  Guanine ribonucleotide biosynthesis, IMP => GDP,GTP (M00050)
  Pyrimidine ribonucleotide biosynthesis, UMP => UDP/UTP,CDP/CTP (M00052)
  Cytochrome c oxidase, cbb3-type (M00156)
  Deoxyribonucleotide biosynthesis, ADP/GDP/CDP/UDP => dATP/dGTP/dCTP/dUTP (M00053)
  beta-Oxidation, acyl-CoA synthesis (M00086)
  NADH:quinone oxidoreductase, prokaryotes (M00144)
  Succinate dehydrogenase, prokaryotes (M00149)
  Citrate cycle, first carbon oxidation, oxaloacetate => 2-oxoglutarate (M00010)
  Citrate cycle, second carbon oxidation, 2-oxoglutarate => oxaloacetate (M00011)
  Glyoxylate cycle (M00012)
  Glycolysis, core module involving three-carbon compounds (M00002)
  Gluconeogenesis, oxaloacetate => fructose-6P (M00003)
  PRPP biosynthesis, ribose-5P => PRPP (M00005)
  NAD biosynthesis, aspartate => quinolinate => NAD (M00115)
  Glutathione biosynthesis, glutamate => glutathione (M00118)
  Pentose phosphate pathway, non-oxidative phase, fructose-6P => ribose-5P (M00007)
  Entner-Doudoroff pathway, glucose-6P => glyceraldehyde-3P + pyruvate (M00008)
  Citrate cycle (TCA cycle, Krebs cycle) (M00009)
  Proline biosynthesis, glutamate => proline (M00015)
  Lysine biosynthesis, succinyl-DAP pathway, aspartate => lysine (M00016)
  Threonine biosynthesis, aspartate => homoserine => threonine (M00018)
  Coenzyme A biosynthesis, pantothenate => CoA (M00120)
  Cobalamin biosynthesis, cobyrinate a,c-diamide => cobalamin (M00122)
  Biotin biosynthesis, pimeloyl-ACP/CoA => biotin (M00123)
  Lycopene biosynthesis, geranylgeranyl-PP => lycopene (M00097)
  Propanoyl-CoA metabolism, propanoyl-CoA => succinyl-CoA (M00741)
  Cytochrome bc1 complex respiratory unit (M00151)
  Cytochrome c oxidase, prokaryotes (M00155)
  Glycine cleavage system (M00621)
  Cytochrome o ubiquinol oxidase (M00417)
  Assimilatory nitrate reduction, nitrate => ammonia (M00531)
  Isoleucine biosynthesis, threonine => 2-oxobutanoate => isoleucine (M00570)
  F-type ATPase, prokaryotes and chloroplasts (M00157)
  Leucine biosynthesis, 2-oxoisovalerate => 2-oxoisocaproate (M00432)
  Fatty acid biosynthesis, initiation (M00082)
  Fatty acid biosynthesis, elongation (M00083)
  CAM (Crassulacean acid metabolism), dark (M00168)
  Pyruvate oxidation, pyruvate => acetyl-CoA (M00307)
  beta-Oxidation (M00087)
  Phosphatidylcholine (PC) biosynthesis, PE => PC (M00091)
  Phosphatidylethanolamine (PE) biosynthesis, PA => PS => PE (M00093)
  CAM (Crassulacean acid metabolism), light (M00169)
  Heme biosynthesis, animals and fungi, glycine => heme (M00868)
  Arginine biosynthesis, ornithine => arginine (M00844)
  dTDP-L-Rha biosynthesis, Glc-1P => dTDP-L-Rha (M00793)
  Glycogen biosynthesis, glucose-1P => glycogen/starch (M00854)
  Lipoic acid biosynthesis, plants and bacteria, octanoyl-ACP => dihydrolipoyl-E2/H (M00881)
  Molybdenum cofactor biosynthesis, GTP => molybdenum cofactor (M00880)
  Pyrimidine deoxyribonucleotide biosynthesis, UDP => dTTP (M00938)
  Proline degradation, proline => glutamate (M00970)
  Cobalamin biosynthesis, aerobic, uroporphyrinogen III => precorrin 2 => cobyrinate a,c-diamide (M00925)
  UDP-GlcNAc biosynthesis, prokaryotes, Fru-6P => UDP-GlcNAc (M00909)
  Adenine ribonucleotide degradation, AMP => Urate (M00958)
  UDP-MurNAc biosynthesis, Fru-6P => UDP-MurNAc (M00995)
  PreQ1 biosynthesis, GTP => 7-Aminomethyl-7-deazaguanine (M00988)
  UDP-GlcA/GalA biosynthesis, UDP-Glc => UDP-GlcA => UDP-GalA (M00999)
  UDP-ManNAcA biosynthesis, UDP-GlcNAc => UDP-ManNAcA (M01014)
  UDP-Galf biosynthesis, UDP-Glc => UDP-Galf (M01004)
  Zeaxanthin biosynthesis, lycopene => beta-carotene => zeaxanthin (M01045)
  GDP-Man biosynthesis, Fru-6P => GDP-Man (M01000)

Related pathways
  Glycolysis / Gluconeogenesis; Citrate cycle (TCA cycle); Pentose phosphate pathway; Pentose and glucuronate interconversions; Fructose and mannose metabolism; Galactose metabolism; Ascorbate and aldarate metabolism; Fatty acid biosynthesis; Fatty acid degradation; Mycolic acid biosynthesis; Steroid biosynthesis; Secondary bile acid biosynthesis; Ubiquinone and other terpenoid-quinone biosynthesis; Oxidative phosphorylation; Arginine biosynthesis; Purine metabolism; Pyrimidine metabolism; Alanine, aspartate and glutamate metabolism; Glycine, serine and threonine metabolism; Monobactam biosynthesis; Cysteine and methionine metabolism; Valine, leucine and isoleucine degradation; Valine, leucine and isoleucine biosynthesis; Lysine biosynthesis; Lysine degradation; Arginine and proline metabolism; Carbapenem biosynthesis; Histidine metabolism; Tyrosine metabolism; Phenylalanine metabolism; Chlorocyclohexane and chlorobenzene degradation; Benzoate degradation; Fluorobenzoate degradation; Furfural degradation; Tryptophan metabolism; Phenylalanine, tyrosine and tryptophan biosynthesis; Novobiocin biosynthesis; beta-Alanine metabolism; Taurine and hypotaurine metabolism; Selenocompound metabolism; Cyanoamino acid metabolism; D-Amino acid metabolism; Glutathione metabolism; Starch and sucrose metabolism; Amino sugar and nucleotide sugar metabolism; Streptomycin biosynthesis; Polyketide sugar unit biosynthesis; Acarbose and validamycin biosynthesis; Lipopolysaccharide biosynthesis; O-Antigen nucleotide sugar biosynthesis; Exopolysaccharide biosynthesis; Peptidoglycan biosynthesis; Teichoic acid biosynthesis; Glycerolipid metabolism; Inositol phosphate metabolism; Glycerophospholipid metabolism; alpha-Linolenic acid metabolism; Pyruvate metabolism; Dioxin degradation; Xylene degradation; Toluene degradation; Chloroalkane and chloroalkene degradation; Naphthalene degradation; Aminobenzoate degradation; Glyoxylate and dicarboxylate metabolism; Nitrotoluene degradation; Propanoate metabolism; Ethylbenzene degradation; Styrene degradation; Butanoate metabolism; C5-Branched dibasic acid metabolism; One carbon pool by folate; Methane metabolism; Carbon fixation by Calvin cycle; Other carbon fixation pathways; Thiamine metabolism; Riboflavin metabolism; Vitamin B6 metabolism; Nicotinate and nicotinamide metabolism; Pantothenate and CoA biosynthesis; Biotin metabolism; Lipoic acid metabolism; Folate biosynthesis; Porphyrin metabolism; Terpenoid backbone biosynthesis; Limonene degradation; Carotenoid biosynthesis; Pinene, camphor and geraniol degradation; Nitrogen metabolism; Sulfur metabolism; Caprolactam degradation; Degradation of flavonoids; Steroid degradation; Biosynthesis of various alkaloids; Biosynthesis of various plant secondary metabolites; Biosynthesis of unsaturated fatty acids
